One subsystem of EMBL GEMs Aeromicrobium massiliense JC14, a genome-scale metabolic model of Aeromicrobium massiliense JC14: 6 reactions and 4 genes.
The model file names no subsystems; reactions are grouped by the subsystem or pathway that their identifiers have in BiGG, VMH, KEGG or MetaCyc, so a group may be only a fragment of its pathway.

1. Acyl Carrier Protein Synthase, EC 3.6.1.-
   Coenzyme A + H2O => 2 H+ + Pantetheine 4'-phosphate + Adenosine 3',5'-bisphosphate  (cytosol)
   Genes: WP_038951575.1

2. Hydroxymethylpyrimidine kinase (CTP)
   4-Amino-5-hydroxymethyl-2-methylpyrimidine + CTP => 4-Amino-2-methyl-5-phosphomethylpyrimidine + CDP + H+  (cytosol)
   Genes: WP_019145303.1

3. Hydroxymethylpyrimidine kinase (UTP)
   4-Amino-5-hydroxymethyl-2-methylpyrimidine + UTP => 4-Amino-2-methyl-5-phosphomethylpyrimidine + H+ + UDP  (cytosol)
   Genes: WP_019145303.1

4. Hydroxymethylpyrimidine kinase (GTP)
   4-Amino-5-hydroxymethyl-2-methylpyrimidine + GTP => 4-Amino-2-methyl-5-phosphomethylpyrimidine + GDP + H+  (cytosol)
   Genes: WP_019145303.1

5. 2C-methyl-D-erythritol 2,4 cyclodiphosphate dehydratase
   2-C-methyl-D-erythritol 2,4-cyclodiphosphate + H+ + Ferredoxin (reduced form 4:2) => 1-hydroxy-2-methyl-2-(E)-butenyl 4-diphosphate + H2O + Ferredoxin (oxidized form 4:2)  (cytosol)
   Genes: WP_019145380.1

6. Phosphopantothenate-cysteine ligase, EC 6.3.2.5
   D-4'-Phosphopantothenate + CTP + L-Cysteine => N-((R)-4-Phosphopantothenoyl)-L-cysteine + CDP + H+ + Phosphate  (cytosol)
   Genes: WP_019146548.1

Subsystem: Vitamins and Cofactor Biosynthesis